One subsystem of LPL_RA8 (Devlin-Moyer/macaw), a genome-scale metabolic model of Lactiplantibacillus plantarum WCFS1: 7 reactions and 4 genes.

- CDP + Reduced-NrdH-Proteins => dCDP + Oxidized-NrdH-Proteins + H2O in the system. 2'-deoxycytidine diphosphate:oxidized NrdH glutaredoxin-like protein oxidoreductase;CDP reductase (EC 1.17.4.1), encoded by lp_0693.
- ATP + dCDP => ADP + dCTP in the system. dCDP kinase (EC 2.7.4.6), encoded by lp_0242.
- Reduced-NrdH-Proteins + UDP => dUDP + Oxidized-NrdH-Proteins + H2O in the system. 2'-deoxyuridine 5'-diphosphate:oxidized NrdH glutaredoxin-like protein oxidoreductase;UDP reductase (EC 1.17.4.1), encoded by lp_0693.
- ATP + dUDP => ADP + dUTP in the system. dUDP kinase (EC 2.7.4.6), encoded by lp_0242.
- dUMP + (-)CH2H4folate => DIHYDROFOLATE-GLU-N + dTMP in the system. thymidylate synthase;dTMP synthase;5,10-methylenetetrahydrofolate:dUMP C-methyltransferase (EC 2.1.1.45), encoded by lp_1870.
- ATP + dTMP => ADP + dTDP in the system. thymidylate kinase;dTMP kinase (EC 2.7.4.12, 2.7.4.13, 2.7.4.9), encoded by lp_0703.
- ATP + dTDP => ADP + dTTP in the system. dTDP kinase (EC 2.7.4.6), encoded by lp_0242.

Genes: lp_0242, lp_0693, lp_0703, lp_1870

Subsystem: superpathway of pyrimidine deoxyribonucleotides de novo biosynthesis (E. coli)